Inositol phosphate metabolism in Acinetobacter baumannii AB 2008 15 34 7
Subsystem of AGORA2 Acinetobacter baumannii AB 2008 15 34 7, a genome-scale metabolic model of Acinetobacter baumannii AB 2008 15 34 7, version 2.01. It holds 3 reactions and 1 gene.

1. Myo-Inositol 1-Phosphatase, EC 3.1.3.25
   Water + 1D-myo-inositol 1-phosphate(2-) -> myo-inositol + hydrogenphosphate  (cytosol)
   Genes: B751_RS0111035

2. Myo-Inositol 3-Phosphatase, EC 3.1.3.25
   Water + 1D-myo-inositol 3-phosphate(2-) -> myo-inositol + hydrogenphosphate  (cytosol)
   Genes: B751_RS0111035

3. Myo-Inositol 4-Phosphatase, EC 3.1.3.25
   Water + 1D-myo-inositol 4-phosphate(2-) -> myo-inositol + hydrogenphosphate  (cytosol)
   Genes: B751_RS0111035